AGORA2 Campylobacter fetus subsp fetus 82 40: Folate metabolism
Organism: Campylobacter fetus subsp fetus 82 40
30 reactions and 21 genes.

1. 4-amino-4-deoxychorismate synthase, EC 2.6.1.85
   chorismate + L-glutamine -> 4-amino-4-deoxychorismate + L-glutamate  (cytosol)
   Genes: 360106.6.1070_22.peg

2. 4-aminobenzoate synthase, EC 4.1.3.38
   4-amino-4-deoxychorismate -> 4-Aminobenzoate + H+ + Pyruvate  (cytosol)
   Genes: 360106.6.1071.peg

3. dihydropteroate synthase, EC 2.5.1.15
   2-Amino-4-hydroxy-6-hydroxymethyl-7,8-dihydropteridine + 4-Aminobenzoate -> Dihydropteroate + H2O  (cytosol)
   Genes: g.1066.peg.581

4. dihydrofolate synthase, EC 6.3.2.12
   ATP + Dihydropteroate + L-glutamate -> ADP + 7,8-Dihydrofolate + H+ + phosphate  (cytosol)
   Genes: 360106.6.708_11_19.peg

5. dihydrofolate reductase, EC 1.5.1.3
   7,8-Dihydrofolate + NADP+ <-> Folate + NADPH  (cytosol)
   Genes: g.1066.peg.581

6. Dihydrofolate Reductase, EC 1.5.1.3
   7,8-Dihydrofolate + H+ + NADPH <-> NADP+ + 5,6,7,8-Tetrahydrofolate  (cytosol)
   Genes: 360106.6.1086_16.peg

7. Folylpolyglutamate Synthetase, EC 6.3.2.17
   ATP + 4 L-glutamate + 5,6,7,8-Tetrahydrofolate -> pentaglutamyl folate (THF) + ADP + 3 H2O + H+ + phosphate  (cytosol)
   Genes: 360106.5.peg.696

8. TetrahydrofolateL-glutamate gamma-ligase (ADP-forming), EC 6.3.2.17
   ATP + L-glutamate + 5,6,7,8-Tetrahydrofolate -> ADP + H+ + phosphate + Tetrahydrofolyl-[Glu](2)  (cytosol)
   Genes: 360106.6.708_11_19.peg

9. Glutamate formiminotransferase (EC 2.1.2.5) @ Glutamate formyltransferase
   5-Formiminotetrahydrofolate + L-glutamate <-> N-Formimidoyl-L-glutamate + H+ + 5,6,7,8-Tetrahydrofolate  (cytosol)
   Genes: g.1066.peg.144

10. Glycine Cleavage System, EC 2.1.2.10
   Glycine + NAD+ + 5,6,7,8-Tetrahydrofolate -> CO2 + 5,10-Methylenetetrahydrofolate + NADH + Ammonium  (cytosol)
   Genes: g.1066.peg.570

11. methylenetetrahydrofolate reductase NADPH2, EC 1.5.1.20
   5-Methyltetrahydrofolate + NADP+ <-> 2 H+ + 5,10-Methylenetetrahydrofolate + NADPH  (cytosol)
   Genes: g.1066.peg.1563

12. Methylenetetrahydrofolate Dehydrogenase (NADP), EC 1.5.1.5
   5,10-Methylenetetrahydrofolate + NADP+ <-> 5,10-Methenyltetrahydrofolate + NADPH  (cytosol)
   Genes: g.1066.peg.728 and g.1066.peg.728

13. aminomethyltransferase
   5-formyltetrahydrofolate(2-) + H+ <-> H2O + 5,10-Methenyltetrahydrofolate  (cytosol)
   Genes: g.1066.peg.570

14. Methenyltetrahydrofolate Cyclohydrolase, EC 3.5.4.9
   H2O + 5,10-Methenyltetrahydrofolate <-> 10-Formyltetrahydrofolate + H+  (cytosol)
   Genes: g.1066.peg.728 and g.1066.peg.728

15. Folylpolyglutamate Synthetase (10Fthf), EC 6.3.2.17
   10-Formyltetrahydrofolate + ATP + 4 L-glutamate -> 10-formyltetrahydrofolate-[Glu](5) + ADP + 3 H2O + H+ + phosphate  (cytosol)
   Genes: g.1066.peg.1737 and g.1066.peg.1737

16. formyltetrahydrofolate deformylase, EC 3.5.1.10
   10-Formyltetrahydrofolate + H2O -> Formate + H+ + 5,6,7,8-Tetrahydrofolate  (cytosol)
   Genes: g.1066.peg.1350

17. dihydropteroate synthase, EC 2.5.1.15
   4-Aminobenzoate + 6-hydroxymethyl-dihydropterin pyrophosphate -> Dihydropteroate + Diphosphate  (cytosol)
   Genes: 360106.5.peg.1066

18. dihydropteroate synthase, EC 2.5.1.15
   2-Amino-4-hydroxy-6-hydroxymethyl-7,8-dihydropteridine diphosphate + 4-Aminobenzoate -> Dihydropteroate + Diphosphate  (cytosol)
   Genes: 360106.6.1086_16.peg

19. Meso-diaminopimelate D-dehydrogenase, EC 1.4.1.16
   meso-2,6-Diaminoheptanedioate + H2O + NADP+ <-> H+ + L-2-Amino-6-oxopimelate + NADPH + Ammonium  (cytosol)
   Genes: 360106.6.266.peg

20. Dihydroneopterin triphosphate pyrophosphatase, EC 3.6.1.-
   7,8-dihydroneopterin 3-triphosphate(4-) + H2O -> Dihydroneopterin monophosphate + H+ + Diphosphate  (cytosol)

21. Dihydroneopterin monophosphate dephosphorylase, EC 3.6.1.-
   Dihydroneopterin monophosphate + H2O -> Dihydroneopterin + phosphate  (cytosol)

22. dihydroneopterin aldolase, EC 4.1.2.25
   Dihydroneopterin -> 2-Amino-4-hydroxy-6-hydroxymethyl-7,8-dihydropteridine + glycolaldehyde  (cytosol)
   Genes: 360106.6.236_7.peg

23. 2-amino-4-hydroxy-6-hydroxymethyldihydropteridine diphosphokinase, EC 2.7.6.3
   2-Amino-4-hydroxy-6-hydroxymethyl-7,8-dihydropteridine + ATP -> 2-Amino-4-hydroxy-6-hydroxymethyl-7,8-dihydropteridine diphosphate + AMP + H+  (cytosol)
   Genes: 360106.6.1468.peg or 360106.6.1648_1.peg

24. dihydroneopterin aldolase, EC 4.1.2.25
   Dihydroneopterin -> 6-hydroxymethyl dihydropterin + glycolaldehyde  (cytosol)
   Genes: 360106.5.peg.233

25. 6-hydroxymethyl-dihydropterin pyrophosphokinase, EC 2.7.6.3
   6-hydroxymethyl dihydropterin + ATP -> 6-hydroxymethyl-dihydropterin pyrophosphate + AMP + H+  (cytosol)
   Genes: 360106.5.peg.1440

26. 5-Formethyltetrahydrofolate Cyclo-Ligase, EC 6.3.3.2
   5-formyltetrahydrofolate(2-) + ATP -> ADP + 5,10-Methenyltetrahydrofolate + phosphate  (cytosol)
   Genes: g.1066.peg.1326

27. GTP 7, 8-8, 9-Dihydrolase, EC 3.5.4.16
   GTP + H2O -> Formamidopyrimidine nucleoside triphosphate  (cytosol)
   Genes: g.1066.peg.23

28. Formamidopyrimidine Nucleoside Triphosphate 7, 8-8, 9-Dihydrolase, EC 3.5.4.16
   Formamidopyrimidine nucleoside triphosphate + H2O -> 2,5-Diaminopyrimidine nucleoside triphosphate + Formate + H+  (cytosol)
   Genes: g.1066.peg.23

29. GTP 7, 8-8, 9-Dihydrolase, EC 3.5.4.16
   2,5-Diaminopyrimidine nucleoside triphosphate -> 2,5-Diamino-6-(5-triphosphoryl-3,4-trihydroxy-2-oxopentyl)- amino-4-oxopyrimidine  (cytosol)
   Genes: g.1066.peg.23

30. 2-Amino-4-Hydroxy-6- (Erythro-1, 2, 3-Trihydroxypropyl) Dihydropteridine Triphosphate 7, 8-8, 9-Dihydrolase, EC 3.5.4.16
   7,8-dihydroneopterin 3-triphosphate(4-) + H2O -> 2,5-Diamino-6-(5-triphosphoryl-3,4-trihydroxy-2-oxopentyl)- amino-4-oxopyrimidine  (cytosol)
   Genes: g.1066.peg.23